A KEGG organism pathway
Organism: Escherichia coli O104:H4 2009EL-2071 (EAEC) (Prokaryotes > Bacteria > Enterobacteria > Escherichia)
Projected from a reference pathway through KEGG orthologs, so not all of it need apply to this organism.

[Reaction sequence 1 (genes listed for only part of it)]
(1) GTP => Formamidopyrimidine nucleoside triphosphate. GTP + H2O <=> Formamidopyrimidine nucleoside triphosphate (R00428, EC 3.5.4.16). Catalysed by GTP cyclohydrolase IA: folE (O3O_16955).
(2) Formamidopyrimidine nucleoside triphosphate => 2,5-Diaminopyrimidine nucleoside triphosphate. Formamidopyrimidine nucleoside triphosphate + H2O <=> 2,5-Diaminopyrimidine nucleoside triphosphate + Formate (R05046, EC 3.5.4.16). Catalysed by GTP cyclohydrolase IA: folE.
(3) 2,5-Diaminopyrimidine nucleoside triphosphate <=> 2,5-Diamino-6-(5'-triphosphoryl-3',4'-trihydroxy-2'-oxopentyl)-amino-4-oxopyrimidine (R05048, EC 3.5.4.16). Catalysed by GTP cyclohydrolase IA: folE.
(4) 2,5-Diamino-6-(5'-triphosphoryl-3',4'-trihydroxy-2'-oxopentyl)-amino-4-oxopyrimidine => 7,8-Dihydroneopterin 3'-triphosphate. 7,8-Dihydroneopterin 3'-triphosphate + H2O <=> 2,5-Diamino-6-(5'-triphosphoryl-3',4'-trihydroxy-2'-oxopentyl)-amino-4-oxopyrimidine (R04639, EC 3.5.4.16). Catalysed by GTP cyclohydrolase IA: folE.
(5) 7,8-Dihydroneopterin 3'-triphosphate => Dihydroneopterin phosphate. 7,8-Dihydroneopterin 3'-triphosphate + H2O <=> Dihydroneopterin phosphate + Diphosphate (R04638, EC 3.6.1.67). Catalysed by dihydroneopterin triphosphate diphosphatase: nudB (O3O_15020).
(6) Dihydroneopterin phosphate => 7,8-Dihydroneopterin. Reaction R04621. No gene is listed for this step.
  Alternative to steps 5-6: 7,8-Dihydroneopterin 3'-triphosphate => 7,8-Dihydroneopterin. 7,8-Dihydroneopterin 3'-triphosphate + 3 H2O <=> 7,8-Dihydroneopterin + 3 Orthophosphate (R04620, EC 3.1.3.1). Catalysed by alkaline phosphatase: O3O_05700.
(7) 7,8-Dihydroneopterin => 6-(Hydroxymethyl)-7,8-dihydropterin. 7,8-Dihydroneopterin <=> Glycolaldehyde + 6-(Hydroxymethyl)-7,8-dihydropterin (R03504, EC 4.1.2.25). Catalysed by 7,8-dihydroneopterin aldolase/epimerase/oxygenase: folB (O3O_21985).
(8) 6-(Hydroxymethyl)-7,8-dihydropterin => 6-Hydroxymethyl-7,8-dihydropterin diphosphate. ATP + 6-(Hydroxymethyl)-7,8-dihydropterin <=> AMP + 6-Hydroxymethyl-7,8-dihydropterin diphosphate (R03503, EC 2.7.6.3). Catalysed by 2-amino-4-hydroxy-6-hydroxymethyldihydropteridine diphosphokinase: O3O_04530.
(9) From the product of step 7: 6-(Hydroxymethyl)-7,8-dihydropterin => Dihydropteroate. 6-(Hydroxymethyl)-7,8-dihydropterin + 4-Aminobenzoate <=> Dihydropteroate + H2O (R03066, EC 2.5.1.15). Catalysed by dihydropteroate synthase: folP (O3O_22590); dihydropteroate synthase type 2: O3O_25220; dihydropteroate synthase type 1: O3O_25155.
(10) From the product of step 8: 6-Hydroxymethyl-7,8-dihydropterin diphosphate => Dihydropteroate. 6-Hydroxymethyl-7,8-dihydropterin diphosphate + 4-Aminobenzoate <=> Diphosphate + Dihydropteroate (R03067, EC 2.5.1.15). Catalysed by dihydropteroate synthase: folP; dihydropteroate synthase type 2: O3O_25220; dihydropteroate synthase type 1: O3O_25155.
(11) Dihydropteroate => Dihydrofolate. ATP + Dihydropteroate + L-Glutamate <=> ADP + Orthophosphate + Dihydrofolate (R02237, EC 6.3.2.12, 6.3.2.17). Catalysed by dihydrofolate synthase / folylpolyglutamate synthase: O3O_17715.
(12) Dihydrofolate <=> Tetrahydrofolate. Tetrahydrofolate + NAD+ <=> Dihydrofolate + NADH + H+ (R00936, EC 1.5.1.3). Catalysed by dihydrofolate reductase: folA (O3O_04080); dihydromonapterin reductase / dihydrofolate reductase: O3O_13430; dihydrofolate reductase (trimethoprim resistance protein): O3O_25165. Alternatively: Tetrahydrofolate + NADP+ <=> Dihydrofolate + NADPH + H+ (R00939, EC 1.5.1.3). Catalysed by dihydrofolate reductase: folA; dihydromonapterin reductase / dihydrofolate reductase: O3O_13430; dihydrofolate reductase (trimethoprim resistance protein): O3O_25165.

[Reaction sequence 2]
(1) GTP => Formamidopyrimidine nucleoside triphosphate. Reaction R00428 (folE), as in step 1 of reaction sequence 1.
(2) Formamidopyrimidine nucleoside triphosphate => 2,5-Diaminopyrimidine nucleoside triphosphate. Reaction R05046 (folE), as in step 2 of reaction sequence 1.
(3) 2,5-Diaminopyrimidine nucleoside triphosphate => 2,5-Diamino-6-(5'-triphosphoryl-3',4'-trihydroxy-2'-oxopentyl)-amino-4-oxopyrimidine. Reaction R05048 (folE), as in step 3 of reaction sequence 1.
(4) 2,5-Diamino-6-(5'-triphosphoryl-3',4'-trihydroxy-2'-oxopentyl)-amino-4-oxopyrimidine => 7,8-Dihydroneopterin 3'-triphosphate. Reaction R04639 (folE), as in step 4 of reaction sequence 1.
(5) 7,8-Dihydroneopterin 3'-triphosphate => 6-Carboxy-5,6,7,8-tetrahydropterin. 7,8-Dihydroneopterin 3'-triphosphate + H2O <=> 6-Carboxy-5,6,7,8-tetrahydropterin + Acetaldehyde + Triphosphate (R09959, EC 4.1.2.50). Catalysed by 6-pyruvoyltetrahydropterin/6-carboxytetrahydropterin synthase: O3O_19955.
(6) 6-Carboxy-5,6,7,8-tetrahydropterin => 7-Carboxy-7-carbaguanine. 6-Carboxy-5,6,7,8-tetrahydropterin <=> 7-Carboxy-7-carbaguanine + Ammonia (R10002, EC 4.3.99.3). Catalysed by 7-carboxy-7-deazaguanine synthase: O3O_20015.
(7) 7-Carboxy-7-carbaguanine => 7-Cyano-7-carbaguanine. 2 ATP + Ammonia + 7-Carboxy-7-carbaguanine <=> 2 AMP + 2 Diphosphate + 7-Cyano-7-carbaguanine (R09978, EC 6.3.4.20). Catalysed by 7-cyano-7-deazaguanine synthase: O3O_06030.
(8) 7-Cyano-7-carbaguanine => 7-Aminomethyl-7-carbaguanine. 7-Aminomethyl-7-carbaguanine + 2 NADP+ <=> 7-Cyano-7-carbaguanine + 2 NADPH + 2 H+ (R07605, EC 1.7.1.13). Catalysed by 7-cyano-7-deazaguanine reductase: queF (O3O_20125).

[Reaction sequence 3]
(1) GTP => (8S)-3',8-Cyclo-7,8-dihydroguanosine 5'-triphosphate. GTP + S-Adenosyl-L-methionine + Reduced acceptor <=> (8S)-3',8-Cyclo-7,8-dihydroguanosine 5'-triphosphate + 5'-Deoxyadenosine + L-Methionine + Acceptor (R09394, EC 4.1.99.22). Catalysed by GTP 3',8-cyclase: moaA (O3O_07835).
(2) (8S)-3',8-Cyclo-7,8-dihydroguanosine 5'-triphosphate => Precursor Z. (8S)-3',8-Cyclo-7,8-dihydroguanosine 5'-triphosphate + H2O <=> Precursor Z + Diphosphate (R11372, EC 4.6.1.17). Catalysed by cyclic pyranopterin monophosphate synthase: moaC (O3O_07845).
(3) Precursor Z => Molybdopterin. Precursor Z + 2 Thiocarboxy-[sulfur-carrier protein] <=> Molybdopterin + 2 Sulfur-carrier protein (R09395, EC 2.8.1.12). Catalysed by molybdopterin synthase catalytic subunit: moaE (O3O_07855).
(4) Molybdopterin => Adenylated molybdopterin. ATP + Molybdopterin <=> Diphosphate + Adenylated molybdopterin (R09726, EC 2.7.7.75). Catalysed by molybdopterin adenylyltransferase: O3O_07840; molybdopterin adenylyltransferase: mogA (O3O_03885).
(5) Adenylated molybdopterin => Molybdoenzyme molybdenum cofactor. Adenylated molybdopterin + Molybdate <=> Molybdoenzyme molybdenum cofactor + AMP + H2O (R09735, EC 2.10.1.1). Catalysed by molybdopterin molybdotransferase: O3O_08080.

[Further reactions]
  GTP => 2,5-Diamino-6-(5-phospho-D-ribosylamino)pyrimidin-4(3H)-one. GTP + 4 H2O <=> Formate + 2,5-Diamino-6-(5-phospho-D-ribosylamino)pyrimidin-4(3H)-one + 2 Orthophosphate (R00425, EC 3.5.4.25). Catalysed by GTP cyclohydrolase II: ribA (O3O_11675).
  7,8-Dihydroneopterin 3'-triphosphate => 6-Pyruvoyltetrahydropterin. 7,8-Dihydroneopterin 3'-triphosphate <=> 6-Pyruvoyltetrahydropterin + Triphosphate (R04286, EC 4.2.3.12). Catalysed by 6-pyruvoyltetrahydropterin/6-carboxytetrahydropterin synthase: O3O_19955.
  7,8-Dihydroneopterin 3'-triphosphate <=> 7,8-Dihydromonapterin 3'-triphosphate (R11082, EC 5.1.99.7). Catalysed by D-erythro-7,8-dihydroneopterin triphosphate epimerase: folX (O3O_17655).
  7,8-Dihydroneopterin => 7,8-Dihydroxanthopterin. 7,8-Dihydroneopterin + Oxygen <=> 7,8-Dihydroxanthopterin + Formate + Glycolaldehyde (R11037, EC 1.13.11.81). Catalysed by 7,8-dihydroneopterin aldolase/epimerase/oxygenase: folB.
  7,8-Dihydroneopterin <=> 7,8-Dihydromonapterin (R11073, EC 5.1.99.8). Catalysed by 7,8-dihydroneopterin aldolase/epimerase/oxygenase: folB.
  7,8-Dihydromonapterin => 5,6,7,8-Tetrahydromonapterin. 5,6,7,8-Tetrahydromonapterin + NADP+ <=> 7,8-Dihydromonapterin + NADPH + H+ (R11019, EC 1.5.1.50). Catalysed by dihydromonapterin reductase / dihydrofolate reductase: O3O_13430.
  Dihydrofolate <=> Folate. Dihydrofolate + NAD+ <=> Folate + NADH + H+ (R02235, EC 1.5.1.3). Catalysed by dihydrofolate reductase: folA; dihydrofolate reductase (trimethoprim resistance protein): O3O_25165.
  Folate => Tetrahydrofolate. Tetrahydrofolate + 2 NAD+ <=> Folate + 2 NADH + 2 H+ (R00937, EC 1.5.1.3). Catalysed by dihydrofolate reductase: folA; dihydrofolate reductase (trimethoprim resistance protein): O3O_25165.
  Tetrahydrofolate <=> THF-L-glutamate. ATP + Tetrahydrofolate + L-Glutamate <=> ADP + Orthophosphate + THF-L-glutamate (R00942, EC 6.3.2.17). Catalysed by dihydrofolate synthase / folylpolyglutamate synthase: O3O_17715.
  Folate => Tetrahydrofolate. Tetrahydrofolate + 2 NADP+ <=> Folate + 2 NADPH + 2 H+ (R00940, EC 1.5.1.3). Catalysed by dihydrofolate reductase: folA; dihydrofolate reductase (trimethoprim resistance protein): O3O_25165.
  Dihydrofolate <=> Folate. Dihydrofolate + NADP+ <=> Folate + NADPH + H+ (R02236, EC 1.5.1.3). Catalysed by dihydrofolate reductase: folA; dihydrofolate reductase (trimethoprim resistance protein): O3O_25165.
  7,8-Dihydrobiopterin => Tetrahydrobiopterin. Tetrahydrobiopterin + NADP+ <=> 7,8-Dihydrobiopterin + NADPH + H+ (R11765, EC 1.5.1.3). Catalysed by dihydrofolate reductase: folA.
  Molybdoenzyme molybdenum cofactor => Guanylyl molybdenum cofactor. Molybdoenzyme molybdenum cofactor + GTP <=> Guanylyl molybdenum cofactor + Diphosphate (R11581, EC 2.7.7.77). Catalysed by molybdenum cofactor guanylyltransferase: mobA (O3O_00730).
  Molybdoenzyme molybdenum cofactor => Cytidylyl molybdenum cofactor. Molybdoenzyme molybdenum cofactor + CTP <=> Cytidylyl molybdenum cofactor + Diphosphate (R11582, EC 2.7.7.76). Catalysed by molybdenum cofactor cytidylyltransferase: O3O_20565.
  Chorismate => 4-Amino-4-deoxychorismate. Chorismate + L-Glutamine <=> 4-Amino-4-deoxychorismate + L-Glutamate (R01716, EC 2.6.1.85). Catalysed by para-aminobenzoate synthetase component II: O3O_23385; para-aminobenzoate synthetase component I: pabB (O3O_14735).
  4-Amino-4-deoxychorismate => 4-Aminobenzoate. 4-Amino-4-deoxychorismate <=> 4-Aminobenzoate + Pyruvate (R05553, EC 4.1.3.38). Catalysed by 4-amino-4-deoxychorismate lyase: O3O_10220.
  THF-polyglutamate <=> THF-polyglutamate. ATP + THF-polyglutamate(n) + L-Glutamate <=> ADP + Orthophosphate + THF-polyglutamate(n+1) (R04241, EC 6.3.2.17). Catalysed by dihydrofolate synthase / folylpolyglutamate synthase: O3O_17715.

Name of this pathway: Folate biosynthesis - Escherichia coli O104:H4 2009EL-2071 (EAEC)
KEGG pathway eso00790
Class: Metabolism > Metabolism of cofactors and vitamins

[Modules complete in this genome]
  Tetrahydrofolate biosynthesis, GTP => THF (M00126)
  Molybdenum cofactor biosynthesis, GTP => molybdenum cofactor (M00880)
  PreQ1 biosynthesis, GTP => 7-Aminomethyl-7-deazaguanine (M00988)
